One subsystem of AGORA2 Escherichia coli 10 0869, a genome-scale metabolic model of Escherichia coli 10 0869, version 2.01: 12 reactions and 25 genes.

- D-Glutamate <-> 5-Oxo-D-proline + H2O in the cytosol. D-Glutamate hydro-lyase (cyclizing), encoded by BC20_RS09330.
- D-Glutamate <-> L-glutamate in the cytosol. glutamate racemase (EC 5.1.1.3), encoded by 1005467.3.4761.peg.
- 4-Aminobutanoate + 2-Oxoglutarate <-> L-glutamate + Succinic semialdehyde in the cytosol. 4-aminobutyrate transaminase (EC 2.6.1.19), encoded by BC20_RS16325 or BC20_RS09150.
- 2-Oxoglutarate + L-alanine <-> L-glutamate + Pyruvate in the cytosol. L-Alanine Transaminase (EC 2.6.1.2), encoded by 1005467.3.2932.peg.
- ATP + L-glutamate + H+ <-> ADP + L-Glutamyl 1-phosphate in the cytosol. ATP:L-glutamate 1-phosphotransferase, encoded by WP_001301560.1 or BC20_RS07820.
- ATP + L-glutamate + Ammonium -> ADP + L-glutamine + H+ + phosphate in the cytosol. Glutamine Synthetase (EC 6.3.1.2), encoded by 1005467.3.4645_18.peg.
- L-glutamine + H2O -> L-glutamate + Ammonium in the cytosol. glutaminase (EC 1.4.1.13, 1.4.7.1, 3.5.1.2, 3.5.1.38, 4.3.3.6, 6.3.4.2, 6.3.5.2, 6.3.5.4, 6.3.5.5), encoded by 1005467.3.1942.peg or 1005467.3.482.peg.
- L-glutamate + H+ -> 4-Aminobutanoate + CO2 in the cytosol. Glutamate Decarboxylase (EC 4.1.1.15), encoded by (BC20_RS15630 or WP_001476277.1 or BC20_RS04965 or WP_001475898.1 or BC20_RS15620 or BC20_RS04970) or (WP_000978640.1 or WP_001295380.1).
- 2 L-glutamate + NADP+ <-> 2-Oxoglutarate + L-glutamine + H+ + NADPH in the cytosol. L-Glutamate:NADP+ oxidoreductase (transaminating) (EC 1.4.1.13), encoded by (BC20_RS06435 or BC20_RS09275) and BC20_RS06440.
- 2-Oxoglutarate + L-glutamine + H+ + NADH -> 2 L-glutamate + NAD+ in the cytosol. glutamate synthase (NADH2) (EC 1.4.1.13), encoded by 1005467.3.3557_2.peg or 1005467.3.3903_1.peg or 1005467.3.3904_2.peg.
- 1-Pyrroline-5-carboxylate + 2 H2O + NAD+ -> L-glutamate + H+ + NADH in the cytosol. 1-pyrroline-5-carboxylate dehydrogenase (EC 1.5.1.12), encoded by BC20_RS19140.
- L-Glutamate 5-semialdehyde + H2O + NAD+ -> L-glutamate + 2 H+ + NADH in the cytosol. 1-pyrroline-5-carboxylate dehydrogenase (EC 1.5.1.12), encoded by BC20_RS19140.

Subsystem: Glutamate metabolism